Drug metabolism - cytochrome P450 in Neisseria gonorrhoeae TCDC-NG08107
Subsystem of 940296.3 (emmamglass/PATHGENN), a genome-scale metabolic model of Neisseria gonorrhoeae TCDC-NG08107. It holds 4 reactions and 5 genes.
The model file names no subsystems; reactions are grouped by the subsystem or pathway that their identifiers have in BiGG, VMH, KEGG or MetaCyc, so a group may be only a fragment of its pathway.
Gene identifiers with a prefix, such as pin:Ping_1043, appear to be sequence matches in KEGG and can belong to other species.

reaction | equation | compartment | EC | gene rule | PMID
4-Glutathionyl Cyclophosphamide Hydrolase | Aldophosphamide + GSH <-> 4-Glutathionyl cyclophosphamide + H2O | cytosol | 2.5.1.18 | pin:Ping_1043 or calo:Cal7507_4477 | -
2-phenyl-1,3-propanediol monocarbamate:NAD+ oxidoreductase | 2-Phenyl-1,3-propanediol monocarbamate + NAD <-> 3-Carbamoyl-2-phenylpropionaldehyde + NADH + H+ | cytosol | 1.1.1.1 | std:SPPN_10495 or ngk:NGK_1317 or nmz:NMBNZ0533_1293 | -
4-hydroxy-5-phenyltetrahydro-1,3-oxazin-2-one:NAD+ oxidoreductase | 4-Hydroxy-5-phenyltetrahydro-1,3-oxazin-2-one + NAD -> 5-Phenyl-1,3-oxazinane-2,4-dione + NADH + H+ | cytosol | 1.1.1.1 | std:SPPN_10495 or ngk:NGK_1317 or nmz:NMBNZ0533_1293 | -
alcophosphamide:NAD+ oxidoreductase | NADH + H+ + Aldophosphamide <-> Alcophosphamide + NAD | cytosol | 1.1.1.1 | std:SPPN_10495 or ngk:NGK_1317 or nmz:NMBNZ0533_1293 | -